A KEGG organism pathway
Organism: Halomonas sp. H10-59 (Prokaryotes > Bacteria > other Gammaproteobacteria > Oceanospirillales)
The steps and any description are KEGG's general ones. This genome's genes are matched to them by orthology.
Only part of this genome's gene assignments is listed here.

## Reaction sequence 1
(1) L-Proline => (S)-1-Pyrroline-5-carboxylate. L-Proline + Quinone <=> (S)-1-Pyrroline-5-carboxylate + Hydroquinone (R01253, EC 1.5.5.2). Catalysed by RHH-type transcriptional regulator, proline utilization regulon repressor / proline dehydrogenase / delta 1-pyrroline-5-carboxylate dehydrogenase: putA (NFG57_13395).
(2) (S)-1-Pyrroline-5-carboxylate <=> L-Glutamate 5-semialdehyde. L-Glutamate 5-semialdehyde <=> (S)-1-Pyrroline-5-carboxylate + H2O (R03314). Non-enzymatic.
(3) L-Glutamate 5-semialdehyde => L-Glutamate. L-Glutamate 5-semialdehyde + NADP+ + H2O <=> L-Glutamate + NADPH + H+ (R13148, EC 1.2.1.88). Catalysed by RHH-type transcriptional regulator, proline utilization regulon repressor / proline dehydrogenase / delta 1-pyrroline-5-carboxylate dehydrogenase: putA.

## Further reactions
  N2-Succinyl-L-arginine => N2-Succinyl-L-ornithine. N2-Succinyl-L-arginine + 2 H2O <=> N2-Succinyl-L-ornithine + CO2 + 2 Ammonia (R04189, EC 3.5.3.23). Catalysed by succinylarginine dihydrolase: astB (NFG57_03085).
  N-Succinyl-L-glutamate 5-semialdehyde => N-Succinyl-L-glutamate. N-Succinyl-L-glutamate 5-semialdehyde + NAD+ + H2O <=> N-Succinyl-L-glutamate + NADH + H+ (R05049, EC 1.2.1.71). Catalysed by succinylglutamic semialdehyde dehydrogenase: astD (NFG57_03080).
  L-Glutamate 5-semialdehyde => L-Glutamate. L-Glutamate 5-semialdehyde + NAD+ + H2O <=> L-Glutamate + NADH + H+ (R00245, EC 1.2.1.88). Catalysed by RHH-type transcriptional regulator, proline utilization regulon repressor / proline dehydrogenase / delta 1-pyrroline-5-carboxylate dehydrogenase: putA.
  (S)-1-Pyrroline-5-carboxylate => L-Glutamate. (S)-1-Pyrroline-5-carboxylate + NAD+ + 2 H2O <=> L-Glutamate + NADH + H+ (R00707, EC 1.2.1.88). Catalysed by RHH-type transcriptional regulator, proline utilization regulon repressor / proline dehydrogenase / delta 1-pyrroline-5-carboxylate dehydrogenase: putA.
  L-4-Hydroxyglutamate semialdehyde => L-erythro-4-Hydroxyglutamate. L-erythro-4-Hydroxyglutamate + NADH + H+ <=> L-4-Hydroxyglutamate semialdehyde + NAD+ + H2O (R05051, EC 1.2.1.88). Catalysed by RHH-type transcriptional regulator, proline utilization regulon repressor / proline dehydrogenase / delta 1-pyrroline-5-carboxylate dehydrogenase: putA.
  L-1-Pyrroline-3-hydroxy-5-carboxylate => L-erythro-4-Hydroxyglutamate. L-1-Pyrroline-3-hydroxy-5-carboxylate + NAD+ + 2 H2O <=> L-erythro-4-Hydroxyglutamate + NADH + H+ (R04444, EC 1.2.1.88). Catalysed by RHH-type transcriptional regulator, proline utilization regulon repressor / proline dehydrogenase / delta 1-pyrroline-5-carboxylate dehydrogenase: putA.
  L-1-Pyrroline-3-hydroxy-5-carboxylate => L-erythro-4-Hydroxyglutamate. L-1-Pyrroline-3-hydroxy-5-carboxylate + NADP+ + 2 H2O <=> L-erythro-4-Hydroxyglutamate + NADPH + H+ (R04445, EC 1.2.1.88). Catalysed by RHH-type transcriptional regulator, proline utilization regulon repressor / proline dehydrogenase / delta 1-pyrroline-5-carboxylate dehydrogenase: putA.

This pathway is Arginine and proline metabolism - Halomonas sp. H10-59.
KEGG pathway hahq00330
Class: Metabolism > Amino acid metabolism

## Modules complete in this genome
  Proline degradation, proline => glutamate (M00970)
